One subsystem of AGORA2 Staphylococcus epidermidis VCU065, a genome-scale metabolic model of Staphylococcus epidermidis VCU065, version 2.01: 4 reactions and 7 genes.

reaction | equation | compartment | EC | gene rule | PMID
Oxaloacetate Decarboxylase | proton + Oxaloacetate => Carbon dioxide + Pyruvate | cytosol | 1.1.1.38, 1.1.1.40, 4.1.1.-, 4.1.1.3 | SEVCU065_RS10250 or mvaD [WP_001832151.1] | -
ATP:(R)-Glycerate 3-Phosphotransferase Ec:2.7.1.31 | ATP + D-glycerate => 3-Phospho-D-glycerate + ADP + proton | cytosol | 2.7.1.31 | SEVCU065_RS01105 or WP_002456129.1 or SEVCU065_RS11245 or WP_002470186.1 | -
Isocitrate:NADP+ Oxidoreductase (Decarboxylating) Ec:1.1.1.42 | Isocitrate + Nicotinamide adenine dinucleotide phosphate <=> oxalatosuccinate(3-) + proton + Nicotinamide adenine dinucleotide phosphate - reduced | cytosol | 1.1.1.42 | SEVCU065_RS10360 | -
Oxalosuccinate:NADP+ Oxidoreductase (Decarboxylating) Ec:1.1.1.42 | oxalatosuccinate(3-) + proton => 2-Oxoglutarate + Carbon dioxide | cytosol | 1.1.1.42 | SEVCU065_RS10360 | -

Genes: SEVCU065_RS10250, mvaD, SEVCU065_RS10360, SEVCU065_RS01105, WP_002456129.1, SEVCU065_RS11245, WP_002470186.1

Subsystem: Unassigned